di-trans,poly-cis-undecaprenyl phosphate biosynthesis in Serinicoccus marinus
Subsystem of Serinicoccus-marinus (paromita98/RECONSTRUCTION-OF-GENOME-SCALE-METABOLIC-MODEL), a genome-scale metabolic model of Serinicoccus marinus. It holds 9 reactions and 1 gene.

1. (2E,6E)-farnesyl-diphosphate:isopentenyl-diphosphate cistransferase (adding 8 isopentenyl units), EC 2.5.1.31
   7 Isopentenyldiphosphate + trans,trans,cis-Geranylgeranyl diphosphate => 7 PPi + 7 H+ + Bactoprenyl diphosphate  (cytosol)

2. Undecaprenyl-diphosphate phosphohydrolase, EC 3.6.1.27
   H2O + Bactoprenyl diphosphate => Phosphate + 2 H+ + Undecaprenylphosphate  (cytosol)
   Genes: NZ_CP043808_1_826149_826931

3. trans,trans,cis-geranylgeranyl-diphosphate:isopentenyl-diphosphate, EC 2.5.1.31
   H+ + Isopentenyldiphosphate + trans,trans,cis-Geranylgeranyl diphosphate => PPi + ditrans,dicis-Pentaprenyl diphosphate  (cytosol)

4. ditrans,dicis-pentaprenyl-diphosphate:isopentenyl-diphosphate, EC 2.5.1.31
   Isopentenyldiphosphate + ditrans,dicis-Pentaprenyl diphosphate => PPi + H+ + ditrans,tricis-Hexaprenyl diphosphate  (cytosol)

5. ditrans,tricis-hexaprenyl-diphosphate:isopentenyl-diphosphate, EC 2.5.1.31
   Isopentenyldiphosphate + ditrans,tricis-Hexaprenyl diphosphate => PPi + H+ + ditrans,tetracis-Heptaprenyl diphosphate  (cytosol)

6. ditrans,tetracis-heptaprenyl-diphosphate:isopentenyl-diphosphate, EC 2.5.1.31
   Isopentenyldiphosphate + ditrans,tetracis-Heptaprenyl diphosphate => PPi + H+ + ditrans,pentacis-Octaprenyl diphosphate  (cytosol)

7. ditrans,pentacis-octaprenyl-diphosphate:isopentenyl-diphosphate, EC 2.5.1.31
   Isopentenyldiphosphate + ditrans,pentacis-Octaprenyl diphosphate => PPi + H+ + ditrans,hexacis-Nonaprenyl diphosphate  (cytosol)

8. ditrans,hexacis-nonaprenyl-diphosphate:isopentenyl-diphosphate, EC 2.5.1.31
   Isopentenyldiphosphate + ditrans,hexacis-Nonaprenyl diphosphate => PPi + 3 H+ + all trans Decaprenyl diphosphate  (cytosol)

9. Di-trans-poly-cis-decaprenylcistransferase, EC 2.5.1.31
   Isopentenyldiphosphate + all trans Decaprenyl diphosphate => PPi + H+ + Bactoprenyl diphosphate  (cytosol)